One subsystem of SRR22360819_bin.13 (ParkinsonLab/Chicken_microbiome), a genome-scale metabolic model of an organism or community that the file does not name: 4 reactions and 2 genes.

1. ATP:L-aspartate 4-phosphotransferase, EC 2.7.2.4
   ATP + L-Aspartate ⇌ ADP + 4-Phospho-L-aspartate  (cytosol)

2. L-Aspartate-4-semialdehyde:NADP+ oxidoreductase (phosphorylating), EC 1.2.1.11
   NADP + Phosphate + L-Aspartate4-semialdehyde ⇌ H+ + NADPH + 4-Phospho-L-aspartate  (cytosol)
   Genes: k141_163049_14420_13404

3. L-Homoserine:NAD+ oxidoreductase, EC 1.1.1.3
   H+ + NADH + L-Aspartate4-semialdehyde → NAD + L-Homoserine  (cytosol)
   Genes: k141_133837_5675_4674

4. L-Homoserine:NADP+ oxidoreductase, EC 1.1.1.3
   H+ + NADPH + L-Aspartate4-semialdehyde → NADP + L-Homoserine  (cytosol)
   Genes: k141_133837_5675_4674

Subsystem: THRBIOSYN-GS